Transport, Outer Membrane Porin in an organism or community that the file does not name
Subsystem of SRR9275386.asm1 (Gibbons-Lab/2021_microbiome_course_data), a genome-scale metabolic model of an organism or community that the file does not name. It holds 107 reactions and 4 genes.
The model file names no subsystems; reactions are grouped by the subsystem or pathway that their identifiers have in BiGG, VMH, KEGG or MetaCyc, so a group may be only a fragment of its pathway.

1. 3AMP transport via diffusion (extracellular to periplasm)
   3 AMP [extracellular space] <=> 3 AMP [periplasm]

2. 3CMP transport via diffusion (extracellular to periplasm)
   3 CMP [extracellular space] <=> 3 CMP [periplasm]

3. LalaDgluMdap (tripeptide) transport via diffusion (extracellular to periplasm)
   L-alanine-D-glutamate-meso-2,6-diaminoheptanedioate [extracellular space] <=> L-alanine-D-glutamate-meso-2,6-diaminoheptanedioate [periplasm]

4. N-Acetyl-D-glucosamine transport via diffusion (extracellular to periplasm)
   N-Acetyl-D-glucosamine [extracellular space] <=> N-Acetyl-D-glucosamine [periplasm]

5. Acetate transport via diffusion (extracellular to periplasm)
   Acetate [extracellular space] <=> Acetate [periplasm]
   Genes: k141_213_69

6. Adenine transport via diffusion (extracellular to periplasm)
   Adenine [extracellular space] <=> Adenine [periplasm]

7. AEP transport via diffusion extracellular to periplasm
   2-Aminoethylphosphonate [extracellular space] <=> 2-Aminoethylphosphonate [periplasm]

8. D-alanyl-D-alanine (DalaDala) transport via diffusion (extracellular to periplasm)
   D-Alanyl-D-alanine [extracellular space] <=> D-Alanyl-D-alanine [periplasm]

9. L-alanine transport via diffusion (extracellular to periplasm)
   L-Alanine [extracellular space] <=> L-Alanine [periplasm]

10. GlcNAc-anhMurNAc transport via diffusion (extracellular to periplasm)
   N-Acetyl-D-glucosamine(anhydrous)N-Acetylmuramic acid [extracellular space] <=> N-Acetyl-D-glucosamine(anhydrous)N-Acetylmuramic acid [periplasm]

11. L-asparagine transport via diffusion (extracellular to periplasm)
   L-Asparagine [extracellular space] <=> L-Asparagine [periplasm]

12. Butyrate transport via diffusion (extracellular to periplasm)
   Butyrate (n-C4:0) [extracellular space] <=> Butyrate (n-C4:0) [periplasm]
   Genes: k141_213_69

13. Calcium (Ca+2) transport via diffusion (extracellular to periplasm), EC 3.6.3.8
   Calcium [extracellular space] <=> Calcium [periplasm]
   Genes: k141_213_69

14. Cadmium (Cd+2) transport via diffusion (extracellular to periplasm)
   Cadmium [extracellular space] <=> Cadmium [periplasm]
   Genes: k141_213_69

15. Choline transport via diffusion (extracellular to periplasm)
   Choline [extracellular space] <=> Choline [periplasm]

16. Cellobiose transport transport via diffusion extracellular to periplasm
   Cellobiose [extracellular space] <=> Cellobiose [periplasm]

17. Chloride (Cl-1) transport via diffusion (extracellular to periplasm)
   Chloride [extracellular space] <=> Chloride [periplasm]
   Genes: k141_213_69

18. Chloramphenicol transport via diffusion (extracellular to periplasm)
   Chloramphenicol [extracellular space] <=> Chloramphenicol [periplasm]

19. CO2 transport via diffusion (extracellular to periplasm)
   CO2 [extracellular space] <=> CO2 [periplasm]
   Genes: k141_213_69 (can also be spontaneous)

20. Cobalt (Co+2) transport via diffusion (extracellular to periplasm)
   Co2+ [extracellular space] <=> Co2+ [periplasm]
   Genes: k141_213_69

21. L-carnitine transport via diffusion (extracellular to periplasm)
   L-Carnitine [extracellular space] <=> L-Carnitine [periplasm]

22. Copper (Cu+2) transport via diffusion (extracellular to periplasm)
   Copper [extracellular space] <=> Copper [periplasm]
   Genes: k141_213_69

23. D-Alanine transport via diffusion (extracellular to periplasm)
   D-Alanine [extracellular space] <=> D-Alanine [periplasm]

24. 1,5-Diaminopentane transport via diffusion (extracellular to periplasm)
   1,5-Diaminopentane [extracellular space] <=> 1,5-Diaminopentane [periplasm]

25. Decanoate transport via diffusion (extracellular to periplasm)
   Decanoate (n-C10:0) [extracellular space] <=> Decanoate (n-C10:0) [periplasm]

26. Deoxyguanosine transport via diffusion (extracellular to periplasm)
   Deoxyguanosine [extracellular space] <=> Deoxyguanosine [periplasm]

27. Deoxyinosine transport via diffusion (extracellular to periplasm)
   Deoxyinosine [extracellular space] <=> Deoxyinosine [periplasm]

28. Doxorubicin transport via diffusion (extracellular to periplasm)
   Doxorubicin [extracellular space] <=> Doxorubicin [periplasm]

29. Deoxyribose transport via diffusion extracellular to periplasm
   Deoxyribose [extracellular space] <=> Deoxyribose [periplasm]

30. D-lactate transport via diffusion (extracellular to periplasm)
   D-Lactate [extracellular space] <=> D-Lactate [periplasm]

31. Ethanolamine transport via diffusion (extracellular)
   Ethanolamine [extracellular space] <=> Ethanolamine [periplasm]

32. Ethanol transport via diffusion (extracellular to periplasm)
   Ethanol [extracellular space] <=> Ethanol [periplasm]
   Genes: k141_213_69

33. Iron (II) transport via diffusion (extracellular to periplasm)
   Fe2+ [extracellular space] <=> Fe2+ [periplasm]
   Genes: k141_206_118 or k141_213_69

34. Iron (III) transport via diffusion (extracellular to periplasm)
   Iron (Fe3+) [extracellular space] <=> Iron (Fe3+) [periplasm]
   Genes: k141_213_69

35. Formate transport via diffusion (extracellular to periplasm)
   Formate [extracellular space] <=> Formate [periplasm]
   Genes: k141_213_69

36. D-fructose transport via diffusion (extracellular to periplasm)
   D-Fructose [extracellular space] <=> D-Fructose [periplasm]

37. L-fucose transport via diffusion (extracellular to periplasm)
   L-Fucose [extracellular space] <=> L-Fucose [periplasm]

38. Fusidic acid transport via diffusion (extracellular to periplasm)
   Fusidic acid [extracellular space] <=> Fusidic acid [periplasm]

39. Glycero-3-phosphoethanolamine transport via diffusion (extracellular to periplasm)
   Sn-Glycero-3-phosphoethanolamine [extracellular space] <=> Sn-Glycero-3-phosphoethanolamine [periplasm]

40. Glycerophoglycerol transport via diffusion (extracellular to periplasm)
   Glycerophosphoglycerol [extracellular space] <=> Glycerophosphoglycerol [periplasm]

41. Beta D-galactose transport via diffusion (extracellular to periplasm)
   Beta D-Galactose [extracellular space] <=> Beta D-Galactose [periplasm]

42. D-galactarte transport via diffusion (extracellular to periplasm)
   D-Galactarate [extracellular space] <=> D-Galactarate [periplasm]

43. D-glucuronat transport via diffusion (extracellular to periplasm)
   D-Glucuronate [extracellular space] <=> D-Glucuronate [periplasm]
   Genes: k141_213_69

44. L-glutamine transport via diffusion (extracellular to periplasm)
   L-Glutamine [extracellular space] <=> L-Glutamine [periplasm]

45. Glycine betaine transport via diffusion (extracellular to periplasm)
   Glycine betaine [extracellular space] <=> Glycine betaine [periplasm]

46. Glycolate transport via diffusion (extracellular to periplasm)
   Glycolate [extracellular space] <=> Glycolate [periplasm]

47. Glycerol transport via diffusion (extracellular to periplasm)
   Glycerol [extracellular space] <=> Glycerol [periplasm]
   Genes: k141_213_69

48. Guanosine transport via diffusion (extracellular to periplasm)
   Guanosine [extracellular space] <=> Guanosine [periplasm]

49. Hydrogen peroxide transport via diffusion (external)
   Hydrogen peroxide [extracellular space] <=> Hydrogen peroxide [periplasm]
   Genes: none (spontaneous)

50. H2O transport via diffusion (extracellular to periplasm)
   H2O [extracellular space] <=> H2O [periplasm]
   Genes: k141_213_69 (can also be spontaneous)

51. Hydrogen transport via diffusion (extracellular to periplasm)
   Hydrogen [extracellular space] <=> Hydrogen [periplasm]
   Genes: k141_213_69

52. L-histidine transport via diffusion (extracellular to periplasm)
   L-Histidine [extracellular space] <=> L-Histidine [periplasm]

53. Hexanoate transport via diffusion (extracellular to periplasm)
   Hexanoate (n-C6:0) [extracellular space] <=> Hexanoate (n-C6:0) [periplasm]

54. Hypoxanthine transport via diffusion (extracellular to periplasm)
   Hypoxanthine [extracellular space] <=> Hypoxanthine [periplasm]
   Genes: k141_213_69

55. Proton transport via diffusion (extracellular to periplasm)
   H+ [extracellular space] <=> H+ [periplasm]
   Genes: k141_213_69

56. L-isoleucine transport via diffusion (extracellular to periplasm)
   L-Isoleucine [extracellular space] <=> L-Isoleucine [periplasm]
   Genes: k141_213_69

57. Indole transport via diffusion (extracellular to periplasm)
   Indole [extracellular space] <=> Indole [periplasm]

58. Potassium transport via diffusion (extracellular to periplasm)
   Potassium [extracellular space] <=> Potassium [periplasm]
   Genes: k141_213_69

59. L-alanyl-L-glutamate transport via diffusion (extracellular to periplasm)
   L-alanine-L-glutamate [extracellular space] <=> L-alanine-L-glutamate [periplasm]

60. Lactose transport via diffusion (extracellular to periplasm)
   Lactose [extracellular space] <=> Lactose [periplasm]

61. L-leucine transport via diffusion (extracellular to periplasm)
   L-Leucine [extracellular space] <=> L-Leucine [periplasm]
   Genes: k141_213_69

62. L-lysine transport via diffusion (extracellular to periplasm)
   L-Lysine [extracellular space] <=> L-Lysine [periplasm]
   Genes: k141_213_69

63. L-Lyxose transport via diffusion (extracellular to periplasm)
   L-Lyxose [extracellular space] <=> L-Lyxose [periplasm]

64. L-lactate transport via diffusion (extracellular to periplasm)
   L-Lactate [extracellular space] <=> L-Lactate [periplasm]

65. D-mannose transport via diffusion (extracellular to periplasm)
   D-Mannose [extracellular space] <=> D-Mannose [periplasm]

66. Melibiose transport via diffusion (extracellular to periplasm)
   Melibiose [extracellular space] <=> Melibiose [periplasm]

67. Methanol transport via diffusion (extracellular to periplasm)
   Methanol [extracellular space] <=> Methanol [periplasm]
   Genes: k141_213_69 (can also be spontaneous)

68. L-methionine transport via diffusion (extracellular to periplasm)
   L-Methionine [extracellular space] <=> L-Methionine [periplasm]

69. Magnesium (Mg+2) transport via diffusion (extracellular to periplasm)
   Magnesium [extracellular space] <=> Magnesium [periplasm]
   Genes: k141_206_1 or k141_213_69

70. Manganese (Mn+2) transport via diffusion (extracellular to periplasm)
   Manganese [extracellular space] <=> Manganese [periplasm]
   Genes: k141_213_69

71. Molybdate transport via diffusion (extracellular to periplasm)
   Molybdate [extracellular space] <=> Molybdate [periplasm]
   Genes: k141_213_69

72. Methanesulfonate transport via diffusion (extracellular to periplasm)
   Methanesulfonate [extracellular space] <=> Methanesulfonate [periplasm]
   Genes: k141_213_69

73. Sodium transport via diffusion (extracellular to periplasm)
   Sodium [extracellular space] <=> Sodium [periplasm]
   Genes: k141_213_69

74. Ammonia transport via diffusion (extracellular to periplasm)
   Ammonium [extracellular space] <=> Ammonium [periplasm]
   Genes: k141_213_69 (can also be spontaneous)

75. Nickel transport via diffusion (extracellular to periplasm)
   Nickel [extracellular space] <=> Nickel [periplasm]
   Genes: k141_213_69

76. Nitrite transport via diffusion (extracellular to periplasm)
   Nitrite [extracellular space] <=> Nitrite [periplasm]
   Genes: k141_213_69

77. Nitrate transport via diffusion (extracellular to periplasm)
   Nitrate [extracellular space] <=> Nitrate [periplasm]
   Genes: k141_213_69

78. Oxygen transport via diffusion (extracellular to periplasm)
   O2 [extracellular space] <=> O2 [periplasm]
   Genes: none (spontaneous)

79. Octanoate transport via diffusion (extracellular to periplasm)
   Octanoate (n-C8:0) [extracellular space] <=> Octanoate (n-C8:0) [periplasm]

80. Ornithine transport via diffusion (extracellular to periplasm)
   Ornithine [extracellular space] <=> Ornithine [periplasm]

81. Phenethylamine transport via diffusion (extracellular to periplasm)
   Phenethylamine [extracellular space] <=> Phenethylamine [periplasm]

82. Phosphate transport via diffusion (extracellular to periplasm)
   Phosphate [extracellular space] <=> Phosphate [periplasm]
   Genes: k141_213_69

83. Propionate transport via diffusion
   Propionate (n-C3:0) [extracellular space] <=> Propionate (n-C3:0) [periplasm]
   Genes: k141_213_69

84. L-Prolinylglycine transport via diffusion (extracellular to periplasm)
   L-Prolinylglycine [extracellular space] <=> L-Prolinylglycine [periplasm]

85. L-proline transport via diffusion (extracellular to periplasm)
   L-Proline [extracellular space] <=> L-Proline [periplasm]

86. Putrescine transport via diffusion (extracellular to periplasm)
   Putrescine [extracellular space] <=> Putrescine [periplasm]

87. Pyruvate transport via diffusion (extracellular to periplasm)
   Pyruvate [extracellular space] <=> Pyruvate [periplasm]
   Genes: k141_213_69

88. Ribose transport via diffusion (extracellular to periplasm)
   D-Ribose [extracellular space] <=> D-Ribose [periplasm]

89. L-rhamnose transport via diffusion (extracellular to periplasm)
   L-Rhamnose [extracellular space] <=> L-Rhamnose [periplasm]

90. Selenate transport via diffusion (extracellular to periplasm)
   Selenate [extracellular space] <=> Selenate [periplasm]

91. Selenite transport via diffusion (extracellular to periplasm)
   Selenite [extracellular space] <=> Selenite [periplasm]

92. Sulfite transport via diffusion (extracellular to periplasm)
   Sulfite [extracellular space] <=> Sulfite [periplasm]
   Genes: k141_213_69

93. Sulfate transport via diffusion (extracellular to periplasm)
   Sulfate [extracellular space] <=> Sulfate [periplasm]
   Genes: k141_169_170 or k141_213_69

94. Spermidine transport via diffusion (extracellular to periplasm)
   Spermidine [extracellular space] <=> Spermidine [periplasm]

95. Sucrose transport transport via diffusion (extracellular to periplasm)
   Sucrose [extracellular space] <=> Sucrose [periplasm]

96. Taurine transport via diffusion (extracellular to periplasm)
   Taurine [extracellular space] <=> Taurine [periplasm]
   Genes: k141_213_69

97. Thymidine transport via diffusion (extracellular to periplasm)
   Thymidine [extracellular space] <=> Thymidine [periplasm]

98. L-threonine transport via diffusion (extracellular to periplasm)
   L-Threonine [extracellular space] <=> L-Threonine [periplasm]

99. Trehalose transport via diffusion (extracellular to periplasm)
   Trehalose [extracellular space] <=> Trehalose [periplasm]

100. Thiosulfate transport via diffusion (extracellular to periplasm)
   Thiosulfate [extracellular space] <=> Thiosulfate [periplasm]
   Genes: k141_213_69

101. Tetracycline transport via diffusion (extracellular to periplasm)
   Tetracycline [extracellular space] <=> Tetracycline [periplasm]

102. Uric acid transport
   Urate [extracellular space] <=> Urate [periplasm]

103. Uracil transport via diffusion (extracellular to periplasm)
   Uracil [extracellular space] <=> Uracil [periplasm]

104. L-valine transport via diffusion (extracellular to periplasm)
   L-Valine [extracellular space] <=> L-Valine [periplasm]
   Genes: k141_213_69

105. Xanthosine transport via diffusion (extracellular to periplasm)
   Xanthosine [extracellular space] <=> Xanthosine [periplasm]

106. D-xylose transport via diffusion (extracellular to periplasm)
   D-Xylose [extracellular space] <=> D-Xylose [periplasm]

107. Zinc (Zn+2) transport via diffusion (extracellular to periplasm)
   Zinc [extracellular space] <=> Zinc [periplasm]
   Genes: k141_213_69